Pathway: Sulfur cycle - Brucella suis bv. 3
KEGG pathway bsz01320
Organism: Brucella suis bv. 3 (Prokaryotes > Bacteria > Alphaproteobacteria > Brucella)
The steps and any description are KEGG's general ones. This genome's genes are matched to them by orthology.
Class: Pathway map

Sulfur is one of the six most common chemical elements CHNOPS that constitute living organisms. This map shows a biogeochemical cycle of sulfur compounds and how different microorganisms are responsible for chemical transformations under different environments including atmospheric, hydrospheric and lithospheric environments. Details of chemical reactions and responsible enzymes are shown in map00920 for Sulfur metabolism. Here chemical transformations are represented by KEGG modules, including sulfur reduction from elemental sulfur to hydrogen sulfide by sulfur-reducing bacteria and archaea, sulfide oxidation from hydrogen sulfide to elemental sulfur by sulfur-oxidizing phototrophs, sulfur oxidataion from thiosulfate to sulfate by sulfur-oxidizing chemotrophs, dissimilatory sulfate reduction by sulfate-reducing bacteria and archaea, and assimilatory sulfate reduction by both prokaryotes and eukaryotes excluding animals.

## Assimilatory sulfate reduction, sulfate => H2S (module M00176, complete in this genome)
(1) Sulfate => Adenylyl sulfate. ATP + Sulfate <=> Diphosphate + Adenylyl sulfate (R00529, EC 2.7.7.4). Catalysed by bifunctional enzyme CysN/CysC: cysC (DK67_8); sulfate adenylyltransferase subunit 2: cysD (DK67_9).
(2) Adenylyl sulfate => 3'-Phosphoadenylyl sulfate. ATP + Adenylyl sulfate <=> ADP + 3'-Phosphoadenylyl sulfate (R00509, EC 2.7.1.25). Catalysed by bifunctional enzyme CysN/CysC: cysC.
(3) 3'-Phosphoadenylyl sulfate => Sulfite. Thioredoxin + 3'-Phosphoadenylyl sulfate <=> Thioredoxin disulfide + Sulfite + Adenosine 3',5'-bisphosphate (R02021, EC 1.8.4.8). Catalysed by phosphoadenosine phosphosulfate reductase: cysH (DK67_18).
(4) Sulfite => Hydrogen sulfide. Hydrogen sulfide + 3 NADP+ + 3 H2O <=> Sulfite + 3 NADPH + 3 H+ (R00858, EC 1.8.1.2). Catalysed by sulfite reductase (NADPH) flavoprotein alpha-component: DK67_2255; sulfite reductase (NADPH) hemoprotein beta-component: DK67_19.

## Further reactions
* Thiosulfate => Tetrathionate. 2 Thiosulfate + 2 Ferricytochrome c <=> Tetrathionate + 2 Ferrocytochrome c (R00029, EC 1.8.2.2). Catalysed by thiosulfate dehydrogenase: DK67_2359.
* Hydrogen sulfide => L-Cysteine. O-Acetyl-L-serine + Hydrogen sulfide <=> L-Cysteine + Acetate (R00897, EC 2.5.1.47). Catalysed by cysteine synthase: DK67_1948, cysK (DK67_395).

## Modules complete in this genome
* Cysteine biosynthesis, serine => cysteine (M00021)
* Assimilatory sulfate reduction, sulfate => H2S (M00176)
